One subsystem of AGORA2 Erysipelotrichaceae nov ERR2221179, a genome-scale metabolic model of Erysipelotrichaceae nov ERR2221179, version 2.01: 3 reactions and 5 genes.

reaction | equation | compartment | EC | gene rule | PMID
prephenate dehydrogenase | NAD+ + Prephenate => 3-(4-hydroxyphenyl)pyruvate + CO2 + NADH | cytosol | 1.3.1.12 | ERR2221179.contigs.RAST.CDS.1839 | -
Tyrosine Transaminase | 2-Oxoglutarate + L-tyrosine <=> 3-(4-hydroxyphenyl)pyruvate + L-glutamate | cytosol | 2.6.1.1, 2.6.1.5, 2.6.1.57, 2.6.1.9 | (ERR2221179.contigs.RAST.CDS.1032 or ERR2221179.contigs.RAST.CDS.908 or ERR2221179.contigs.RAST.CDS.2834) or (unknown gene and ERR2221179.contigs.RAST.CDS.2259) | -
PrephenateNADP+ oxidoreductase(decarboxylating) | NADP+ + Prephenate => 3-(4-hydroxyphenyl)pyruvate + CO2 + NADPH | cytosol | 1.3.1.13 | ERR2221179.contigs.RAST.CDS.1839 | -

Subsystem: Tyrosine metabolism